Terpenoid backbone biosynthesis in Dickeya parazeae Ech586
Subsystem of Dickeya_0 (cgj-tang/MAMBO_MCMC_run), a genome-scale metabolic model of Dickeya parazeae Ech586. It holds 13 reactions and 9 genes.
The model file names no subsystems; reactions are grouped by the subsystem or pathway that their identifiers have in BiGG, VMH, KEGG or MetaCyc, so a group may be only a fragment of its pathway.

1. dimethyallyl diphosphate:NADP+ oxidoreductase (rxn04996_c0), EC 1.17.1.2
   NADPH + H+ + 1-Hydroxy-2-methyl-2-butenyl 4-diphosphate → H2O + NADP + DMAPP  (cytosol_0)
   Genes: fig|590409.4.peg.3615

2. Dimethylallyl-diphosphate:isopentenyl-diphosphate (rxn01213_c0), EC 2.5.1.1
   Isopentenyldiphosphate + DMAPP → PPi + H+ + Geranyldiphosphate  (cytosol_0)
   Genes: unknown gene and (fig|590409.4.peg.601) and (fig|590409.4.peg.1038) and (fig|590409.4.peg.1038)

3. Geranyl-diphosphate:isopentenyl-diphosphate geranyltrans-transferase (rxn01466_c0), EC 2.5.1.10
   Isopentenyldiphosphate + Geranyldiphosphate → PPi + H+ + Farnesyldiphosphate  (cytosol_0)
   Genes: ((fig|590409.4.peg.601) and unknown gene and (fig|590409.4.peg.1038) and (fig|590409.4.peg.1038)) or (fig|590409.4.peg.1038)

4. trans trans Farnesyl diphosphate isopentenyl diphosphate farnesyltranstransferase (rxn01486_c0), EC 2.5.1.29
   Isopentenyldiphosphate + Farnesyldiphosphate → PPi + H+ + Geranylgeranyl diphosphate  (cytosol_0)
   Genes: fig|590409.4.peg.601

5. Undecaprenyl diphosphate synthase (rxn09345_c0), EC 2.5.1.31
   8 Isopentenyldiphosphate + Farnesyldiphosphate ⇌ 8 PPi + 8 H+ + Bactoprenyl diphosphate  (cytosol_0)
   Genes: fig|590409.4.peg.959

6. 1-Deoxy-D-xylulose-5-phosphate isomeroreductase (rxn03958_c0), EC 1.1.1.267
   NADP + 2-C-methyl-D-erythritol4-phosphate ⇌ NADPH + H+ + 1-deoxy-D-xylulose5-phosphate  (cytosol_0)
   Genes: fig|590409.4.peg.958

7. 1-hydroxy-2-methyl-2-(E)-butenyl 4-diphosphate reductase (dmpp) (rxn08352_c0), EC 1.17.1.2
   NADH + H+ + 1-Hydroxy-2-methyl-2-butenyl 4-diphosphate → H2O + NAD + DMAPP  (cytosol_0)
   Genes: fig|590409.4.peg.3615

8. ATP:(R)-mevalonate 5-phosphotransferase (rxn01607_c0), EC 2.7.1.36
   ATP + Mevalonic acid ⇌ ADP + H+ + 5-phosphomevalonate  (cytosol_0)
   Genes: fig|590409.4.peg.353

9. isopentenyl diphosphate NAD oxidoreductase (rxn08756_c0), EC 1.17.1.2
   NADH + H+ + 1-Hydroxy-2-methyl-2-butenyl 4-diphosphate → H2O + NAD + Isopentenyldiphosphate  (cytosol_0)
   Genes: fig|590409.4.peg.3615

10. CTP: 2-C-Methyl-D-erythritol 4-phosphate cytidylyltransferase (rxn03907_c0), EC 2.7.7.60
   CTP + 2-C-methyl-D-erythritol4-phosphate ⇌ PPi + 4--cytidine5-diphospho-2-C-methyl-D-erythritol  (cytosol_0)
   Genes: fig|590409.4.peg.3330

11. ATP 4 Cytidine 5 diphospho 2 C methyl D erythritol 2 phosphotransferase (rxn03908_c0), EC 2.7.1.148
   ATP + 4--cytidine5-diphospho-2-C-methyl-D-erythritol ⇌ ADP + H+ + 2-phospho-4--cytidine5-diphospho-2-C-methyl-D-erythritol  (cytosol_0)
   Genes: fig|590409.4.peg.2029

12. 2 Phospho 4 cytidine 5 diphospho 2 C methyl D erythritol CMP lyase cyclizing (rxn03910_c0), EC 4.6.1.12
   2-phospho-4--cytidine5-diphospho-2-C-methyl-D-erythritol ⇌ CMP + 2-C-methyl-D-erythritol2-4-cyclodiphosphate  (cytosol_0)
   Genes: fig|590409.4.peg.3329

13. isopentenyl-diphosphate:NAD(P)+ oxidoreductase (rxn04113_c0), EC 1.17.1.2
   NADPH + H+ + 1-Hydroxy-2-methyl-2-butenyl 4-diphosphate → H2O + NADP + Isopentenyldiphosphate  (cytosol_0)
   Genes: fig|590409.4.peg.3615